One subsystem of Actinoplanes_sp_OR16_lcp (mifne/co-cultivation-metabolic-atlas), a genome-scale metabolic model of Actinoplanes sp. OR16: 13 reactions and 19 genes.
The model file names no subsystems; reactions are grouped by the subsystem or pathway that their identifiers have in BiGG, VMH, KEGG or MetaCyc, so a group may be only a fragment of its pathway.

reaction | equation | compartment | EC | gene rule | PMID
2-dehydro-3-deoxy-phosphogluconate aldolase | 2-Dehydro-3-deoxy-D-gluconate 6-phosphate => Glyceraldehyde 3-phosphate + Pyruvate | cytosol | 4.1.2.14, 4.1.2.55 | ACTI_06120 or ACTI_70200 | -
Transaldolase | Glyceraldehyde 3-phosphate + Sedoheptulose 7-phosphate <=> D-Erythrose 4-phosphate + D-Fructose 6-phosphate | cytosol | 2.2.1.2 | ACTI_37360 | -
Sedoheptulose 1,7-bisphosphate D-glyceraldehyde-3-phosphate-lyase | Sedoheptulose 1,7-bisphosphate <=> Dihydroxyacetone phosphate + D-Erythrose 4-phosphate | cytosol | 4.1.2.13 | ACTI_64230 | -
Transketolase | D-Erythrose 4-phosphate + D-Xylulose 5-phosphate <=> D-Fructose 6-phosphate + Glyceraldehyde 3-phosphate | cytosol | 2.2.1.1 | ACTI_20160 or ACTI_37370 or ACTI_81270 or (ACTI_81260 and ACTI_81270) | -
Transketolase | Alpha-D-Ribose 5-phosphate + D-Xylulose 5-phosphate <=> Glyceraldehyde 3-phosphate + Sedoheptulose 7-phosphate | cytosol | 2.2.1.1 | ACTI_20160 or ACTI_37370 or ACTI_81270 or (ACTI_81260 and ACTI_81270) | -
Glucose 6-phosphate dehydrogenase | D-Glucose 6-phosphate + NADP+ <=> 6-phospho-D-glucono-1,5-lactone + H+ + NADPH | cytosol | 1.1.1.363, 1.1.1.49 | ACTI_37350 or ACTI_51980 or ACTI_77100 | -
6-phosphogluconolactonase | 6-phospho-D-glucono-1,5-lactone + H2O => 6-Phospho-D-gluconate + H+ | cytosol | 3.1.1.31 | ACTI_31000 or ACTI_37330 | -
Phosphogluconate dehydrogenase | 6-Phospho-D-gluconate + NADP+ => CO2 + NADPH + D-Ribulose 5-phosphate | cytosol | 1.1.1.351, 1.1.1.44 | ACTI_21360 or ACTI_71480 | -
Ribulose 5-phosphate 3-epimerase | D-Ribulose 5-phosphate <=> D-Xylulose 5-phosphate | cytosol | 5.1.3.1 | ACTI_02180 | -
Phosphoketolase (xylulose-5-phosphate utilizing) | Phosphate + D-Xylulose 5-phosphate => Acetyl phosphate + Glyceraldehyde 3-phosphate + H2O | cytosol | - | ACTI_55900 | -
Ribose-5-phosphate isomerase | Alpha-D-Ribose 5-phosphate <=> D-Ribulose 5-phosphate | cytosol | 5.3.1.6 | ACTI_31930 or ACTI_33540 | -
Glucose 6 phosphate isomerase | D-Glucose 6-phosphate <=> Beta D glucose 6 phosphate | cytosol | 5.1.3.15, 5.3.1.9 | - | -
Beta-D-Glucose-6-phosphate NADP+ 1-oxoreductase | Beta D glucose 6 phosphate + NADP+ => 6-phospho-D-glucono-1,5-lactone + H+ + NADPH | cytosol | 1.1.1.363, 1.1.1.49 | ACTI_77100 | -

Genes: ACTI_06120, ACTI_70200, ACTI_64230, ACTI_77100, ACTI_37350, ACTI_51980, ACTI_21360, ACTI_71480, ACTI_31000, ACTI_37330, ACTI_55900, ACTI_02180, ACTI_31930, ACTI_33540, ACTI_37360, ACTI_20160, ACTI_37370, ACTI_81270, ACTI_81260

Subsystem: Pentose phosphate pathway